Tryptophan metabolism in Mycobacterium marinum
Subsystem of 1781.90 (emmamglass/ProbioticsAndWomensHealth), a genome-scale metabolic model of Mycobacterium marinum. It holds 15 reactions and 42 genes.
The model file names no subsystems; reactions are grouped by the subsystem or pathway that their identifiers have in BiGG, VMH, KEGG or MetaCyc, so a group may be only a fragment of its pathway.
Identifiers like eak:EKH55_3926 are KEGG genes, often of other species, which seem to stand in for this genome's matching genes.

1. 2-Amino-3-carboxymuconate semialdehyde carboxy-lyase, EC 4.1.1.45
   2-Amino-3-carboxymuconate semialdehyde + H+ => 2-Aminomuconate semialdehyde + CO2  (cytosol)
   Genes: eak:EKH55_3926 or sld:T261_7860 or aab:A4R43_39935 or nre:BES08_20325 or bur:Bcep18194_C7640 or ccup:BKK81_23335 or star:G3545_04930 or pand:DRB87_02960 or muz:H4N58_16925

2. Tryptamine:Oxygen Oxidoreductase(Deaminating), EC 1.4.3.22, 1.4.3.4, 1.4.3.6
   Tryptamine + H2O + O2 => NH3 + H2O2 + Indoleacetaldehyde  (cytosol)
   Genes: mmae:MMARE11_13560 or mmi:MMAR_3362

3. Indole-3-acetaldehyde:NAD+ oxidoreductase, EC 1.2.1.3
   Indoleacetaldehyde + H2O + NAD <=> Indoleacetate + NADH + 2 H+  (cytosol)
   Genes: mli:MULP_04137 or mmi:MMAR_2875 or mmi:MMAR_0472 or mmi:MMAR_4246 or mmi:MMAR_0359 or mmi:MMAR_4928 or mli:MULP_01400 or mmi:MMAR_4322 or mmi:MMAR_4714

4. Indolepyruvate Decarboxylase, EC 4.1.1.43, 4.1.1.74
   Indolepyruvate + H+ <=> CO2 + Indoleacetaldehyde  (cytosol)
   Genes: ngv:CDO52_11105

5. Serotonin Oxidase, EC 1.4.3.4
   Serotonin + H2O + O2 => NH3 + H2O2 + 5-Hydroxyindoleacetaldehyde  (cytosol)
   Genes: mmae:MMARE11_13560 or mmi:MMAR_3362

6. 5-Hydroxyindoleacetaldehyde:NAD+ oxidoreductase, EC 1.2.1.3
   5-Hydroxyindoleacetaldehyde + H2O + NAD <=> 5-Hydroxyindoleacetate + NADH + 2 H+  (cytosol)
   Genes: mli:MULP_04137 or mmi:MMAR_2875 or mmi:MMAR_0472 or mmi:MMAR_4246 or mmi:MMAR_0359 or mmi:MMAR_4928 or mli:MULP_01400 or mmi:MMAR_4322 or mmi:MMAR_4714

7. 3-Hydroxykynurenamine:Oxygen Oxidoreductase(Deaminating)(Flavin-Containing), EC 1.4.3.4
   3-Hydroxykynurenamine + O2 => Quinoline-4,8-diol + NH3 + H2O2  (cytosol)
   Genes: mmae:MMARE11_13560 or mmi:MMAR_3362

8. 5-Hydroxykynurenamine:Oxygen Oxidoreductase(Deaminating)(Flavin-Containing), EC 1.4.3.4
   5-Hydroxykynurenamine + O2 => Quinoline-4,6-diol + NH3 + H2O2  (cytosol)
   Genes: mmae:MMARE11_13560 or mmi:MMAR_3362

9. Indole Acetamide Hydrolase, EC 3.5.1.4
   Indole-3-acetamide + H2O => NH3 + Indoleacetate  (cytosol)
   Genes: mmi:MMAR_2765 or mmi:MMAR_1821 or mli:MULP_05200 or mmi:MMAR_3673 or mli:MULP_01103 or mli:MULP_04347 or lagg:B0E33_10030 or mmi:MMAR_0937 or mmi:MMAR_3565

10. Hydorogen-peroxide:hydrogen-peroxide oxidoreductase, EC 1.11.1.21, 1.11.1.6
   2 3-Hydroxyanthranilate + 4 O2 => 2 O2- + Cinnavalininate + 2 H2O2 + 2 H+  (cytosol)
   Genes: mmae:MMARE11_28350 or mmi:MMAR_5217 or sen:SACE_3861 or rsa:RSal33209_0845 or mli:MULP_02240

11. 2-Oxoadipate Dehydrogenase Complex, EC 1.2.4.2, 1.8.1.4, 2.3.1.61
   NAD + CoA + 2-Oxoadipate <=> NADH + CO2 + Glutaryl-CoA  (cytosol)
   Genes: cdi:DIP1002 or bsd:BLASA_3982

12. 2-Aminomuconate Aminohydrolase, EC 3.5.99.5
   o-Aminomuconate + H2O => 4-Oxalocrotonate + NH3  (cytosol)
   Genes: sufl:FIL70_14010 or xba:C7S18_00565

13. Arylformamidase, EC 3.5.1.9
   N-Formylkynurenine + H2O <=> L-Kynurenine + Formate + H+  (cytosol)
   Genes: boj:CBF45_12455 or bum:AXG89_32005 or elim:B2M23_14780

14. Aryl-formylamine amidohydrolase, EC 3.5.1.9
   5-Hydroxy-N-formylkynurenine + H2O <=> 5-Hydroxykynurenine + Formate + H+  (cytosol)
   Genes: boj:CBF45_12455 or bum:AXG89_32005 or elim:B2M23_14780

15. N-Formylanthranilate amidohydrolase, EC 3.5.1.9
   Formylanthranilate + H2O <=> Formate + H+ + Anthranilate  (cytosol)
   Genes: boj:CBF45_12455 or bum:AXG89_32005 or elim:B2M23_14780

Genes: mli:MULP_04137, mmi:MMAR_2875, mmi:MMAR_0472, mmi:MMAR_4246, mmi:MMAR_0359, mmi:MMAR_4928, mli:MULP_01400, mmi:MMAR_4322, mmi:MMAR_4714, eak:EKH55_3926, sld:T261_7860, aab:A4R43_39935, nre:BES08_20325, bur:Bcep18194_C7640, ccup:BKK81_23335, star:G3545_04930, pand:DRB87_02960, muz:H4N58_16925, mmae:MMARE11_13560, mmi:MMAR_3362, mmi:MMAR_2765, mmi:MMAR_1821, mli:MULP_05200, mmi:MMAR_3673, mli:MULP_01103, mli:MULP_04347, lagg:B0E33_10030, mmi:MMAR_0937, mmi:MMAR_3565, mmae:MMARE11_28350, mmi:MMAR_5217, sen:SACE_3861, rsa:RSal33209_0845, mli:MULP_02240, cdi:DIP1002, bsd:BLASA_3982, sufl:FIL70_14010, xba:C7S18_00565, ngv:CDO52_11105, boj:CBF45_12455, bum:AXG89_32005, elim:B2M23_14780